Glycerophospholipid metabolism in Prevotella pleuritidis JCM 14110
Subsystem of AGORA2 Prevotella pleuritidis JCM 14110, a genome-scale metabolic model of Prevotella pleuritidis JCM 14110, version 2.01. It holds 86 reactions and 9 genes.
Reactions are grouped by the subsystem they have in other AGORA2 strains.

1. 1-tetradecanoyl-sn-glycerol 3-phosphate O-acyltransferase (n-C12:0), EC 2.3.1.51
   1-acyl-sn-glycerol 3-phosphate(2-) + Dodecanoyl-ACP (n-C12:0ACP) -> acyl carrier protein + 1,2-didodecanoyl-sn-glycerol 3-phosphate  (cytoplasm)
   Genes: JCM14110_RS05475

2. 2-methylbutanoyl-CoA[acyl-carrier-protein] transferase, EC 2.3.1.180
   2-methylbutanoyl-CoA(4-) + acyl carrier protein <-> 2-methylbutanoyl-ACP,2-methylbutyryl-ACP + Coenzyme A  (cytoplasm)
   Genes: JCM14110_RS04230

3. 14-methyl-hexa-decanoyl-ACP[acyl-carrier-protein] transferase, EC 2.3.1.180
   14-methyl-hexa-decanoyl-ACP + Coenzyme A <-> acyl carrier protein + fa12coa,Anteiso-C17:0 CoA Anteisoheptadecanoyl-CoA  (cytoplasm)
   Genes: JCM14110_RS04230

4. 12-methyl-tetra-decanoyl-ACP[acyl-carrier-protein] transferase, EC 2.3.1.180
   12-methyl-tetra-decanoyl-ACP + Coenzyme A <-> acyl carrier protein + fa4coa,Anteiso-C15:0 CoA Anteisopentadecanoyl-CoA  (cytoplasm)
   Genes: JCM14110_RS04230

5. 2-methylpropionyl-CoA[acyl-carrier-protein] transferase, EC 2.3.1.180
   acyl carrier protein + isobutyryl-CoA(4-) <-> 2-methylpropionyl-ACP,isobutyryl-ACP + Coenzyme A  (cytoplasm)
   Genes: JCM14110_RS04230

6. 14-methyl-pentadecanoyl-ACP[acyl-carrier-protein] transferase, EC 2.3.1.180
   14-methyl-pentadecanoyl-ACP + Coenzyme A <-> acyl carrier protein + fa6coa,Iso-C16:0 CoA Isohexadecanoyl-CoA  (cytoplasm)
   Genes: JCM14110_RS04230

7. 15-methyl-hexa-decanoyl-ACP[acyl-carrier-protein] transferase, EC 2.3.1.180
   15-methyl-hexa-decanoyl-ACP + Coenzyme A <-> acyl carrier protein + fa11coa, Iso-C17:0 CoA Isoheptadecanoyl-CoA  (cytoplasm)
   Genes: JCM14110_RS04230

8. 13-methyl-tetra-decanoyl-ACP[acyl-carrier-protein] transferase, EC 2.3.1.180
   13-methyl-tetra-decanoyl-ACP + Coenzyme A <-> acyl carrier protein + fa3coa,Iso-C15:0 CoA Isopentadecanoyl-CoA  (cytoplasm)
   Genes: JCM14110_RS04230

9. 12-methyl-tridecanoyl-ACP[acyl-carrier-protein] transferase, EC 2.3.1.180
   12-methyl-tridecanoyl-ACP + Coenzyme A <-> acyl carrier protein + fa1coa,Iso-C14:0 CoA Isotetradecanoyl-CoA  (cytoplasm)
   Genes: JCM14110_RS04230

10. 3-methylbutanoyl-CoA[acyl-carrier-protein] transferase, EC 2.3.1.180
   acyl carrier protein + Isovaleryl-CoA <-> 3-methylbutanoyl-ACP,isovaleryl-ACP + Coenzyme A  (cytoplasm)
   Genes: JCM14110_RS04230

11. hexadecanoyl-ACP[acyl-carrier-protein] transferase, EC 2.3.1.180
   Coenzyme A + Palmitoyl-ACP (n-C16:0ACP) <-> acyl carrier protein + Palmitoyl-CoA (n-C16:0CoA)  (cytoplasm)
   Genes: JCM14110_RS04230

12. stearyl-ACP[acyl-carrier-protein] transferase, EC 2.3.1.180
   Coenzyme A + Octadecanoyl-ACP (n-C18:0ACP) <-> acyl carrier protein + Stearoyl-CoA (n-C18:0CoA)  (cytoplasm)
   Genes: JCM14110_RS04230

13. tetradecanoyl-ACP[acyl-carrier-protein] transferase, EC 2.3.1.180
   Coenzyme A + Myristoyl-ACP (n-C14:0ACP) <-> acyl carrier protein + Tetradecanoyl-CoA (n-C14:0CoA)  (cytoplasm)
   Genes: JCM14110_RS04230

14. myristoyl-1-acylglycerol-3-phosphate O-acyltransferase, EC 2.3.1.51
   1-tetradecanoyl-sn-glycerol 3-phosphate + Tetradecanoyl-CoA (n-C14:0CoA) -> Coenzyme A + 1,2-ditetradecanoyl-sn-glycerol 3-phosphate  (cytoplasm)
   Genes: JCM14110_RS05475

15. CDP-diacylglycerol synthetase (n-C14:0), EC 2.7.7.41
   CTP + proton + 1,2-ditetradecanoyl-sn-glycerol 3-phosphate -> CDP-1,2-ditetradecanoylglycerol + Diphosphate  (cytoplasm)
   Genes: JCM14110_RS05250

16. Phosphatidylserine syntase (n-C14:0), EC 2.7.8.8
   CDP-1,2-ditetradecanoylglycerol + L-serine -> CMP + proton + phosphatidylserine (ditetradecanoyl, n-C14:0)  (cytoplasm)
   Genes: JCM14110_RS06410

17. Phosphatidylserine decarboxylase (n-C14:0), EC 4.1.1.65
   proton + phosphatidylserine (ditetradecanoyl, n-C14:0) -> Carbon dioxide + phosphatidylethanolamine (ditetradecanoyl, n-C14:0)  (cytoplasm)
   Genes: JCM14110_RS06405

18. stearoyl-1-acylglycerol-3-phosphate O-acyltransferase, EC 2.3.1.51
   1-octadecanoyl-sn-glycerol 3-phosphate + Stearoyl-CoA (n-C18:0CoA) -> Coenzyme A + 1,2-dioctadecanoyl-sn-glycerol 3-phosphate  (cytoplasm)
   Genes: JCM14110_RS05475

19. cardiolipin hydrolase periplasm n C18 0
   proton + 1,2-dioctadecanoyl-sn-glycerol 3-phosphate + Phosphatidylglycerol (dioctadecanoyl, n-C18:0) -> cardiolipin (tetraoctadecanoyl, n-C18:0) + Water  (cytoplasm)

20. stearoyl-cardiolipin synthase, EC 2.7.8.-
   2 Phosphatidylglycerol (dioctadecanoyl, n-C18:0) <-> cardiolipin (tetraoctadecanoyl, n-C18:0) + Glycerol  (cytoplasm)
   Genes: JCM14110_RS09000 or JCM14110_RS03140

21. myristoyl-cardiolipin synthase, EC 2.7.8.-
   2 Phosphatidylglycerol (ditetradecanoyl, n-C14:0) <-> cardiolipin (tetratetradecanoyl, n-C14:0) + Glycerol  (cytoplasm)
   Genes: JCM14110_RS03140 or JCM14110_RS09000

22. palmitoyl-cardiolipin synthase, EC 2.7.8.-
   2 Phosphatidylglycerol (dihexadecanoyl, n-C16:0) <-> cardiolipin (tetrahexadecanoyl, n-C16:0) + Glycerol  (cytoplasm)
   Genes: JCM14110_RS09000 or JCM14110_RS03140

23. anteisopentadecanoyl-cardiolipin synthase, EC 2.7.8.-
   2 Phosphatidylglycerol (12-methyl-tetradecanoyl, anteiso-C15) <-> cardiolipin (12-methyl-tetradecanoyl, anteiso-C15) + Glycerol  (cytoplasm)
   Genes: JCM14110_RS09000 or JCM14110_RS03140

24. anteisoheptadecanoyl-cardiolipin synthase, EC 2.7.8.-
   2 Phosphatidylglycerol (14-methyl-hexadecanoyl, anteiso-C17) <-> cardiolipin (14-methyl-hexadecanoyl, anteiso-C17) + Glycerol  (cytoplasm)
   Genes: JCM14110_RS03140 or JCM14110_RS09000

25. isotetradecanoyl-cardiolipin synthase, EC 2.7.8.-
   2 Phosphatidylglycerol (12-methyltridecanoyl, iso-C14) <-> cardiolipin (12-methyl-tridecanoyl, iso-C14) + Glycerol  (cytoplasm)
   Genes: JCM14110_RS09000 or JCM14110_RS03140

26. isopentadecanoyl-cardiolipin synthase, EC 2.7.8.-
   2 Phosphatidylglycerol (13-methyltetradecanoyl, iso-C15) <-> cardiolipin (13-methyl-tetradecanoyl, iso-C15) + Glycerol  (cytoplasm)
   Genes: JCM14110_RS09000 or JCM14110_RS03140

27. isohexadecanoyl-cardiolipin synthase, EC 2.7.8.-
   2 Phosphatidylglycerol (14-methylpentadecanoyl, iso-C16) <-> cardiolipin (14-methyl-pentadecanoyl, iso-C16) + Glycerol  (cytoplasm)
   Genes: JCM14110_RS09000 or JCM14110_RS03140

28. isoheptadecanoyl-cardiolipin synthase, EC 2.7.8.-
   2 Phosphatidylglycerol (15-methyl-hexadecanoyl, iso-C17) <-> cardiolipin (15-methyl-hexadecanoyl, iso-C17) + Glycerol  (cytoplasm)
   Genes: JCM14110_RS03140 or JCM14110_RS09000

29. CDP-diacylglycerol synthetase (n-C18:0), EC 2.7.7.41
   CTP + proton + 1,2-dioctadecanoyl-sn-glycerol 3-phosphate -> CDP-1,2-dioctadecanoylglycerol + Diphosphate  (cytoplasm)
   Genes: JCM14110_RS05250

30. Phosphatidylserine syntase (n-C18:0), EC 2.7.8.8
   CDP-1,2-dioctadecanoylglycerol + L-serine -> CMP + proton + phosphatidylserine (dioctadecanoyl, n-C18:0)  (cytoplasm)
   Genes: JCM14110_RS06410

31. Phosphatidylserine decarboxylase (n-C18:0), EC 4.1.1.65
   proton + phosphatidylserine (dioctadecanoyl, n-C18:0) -> Carbon dioxide + phosphatidylethanolamine (dioctadecanoyl, n-C18:0)  (cytoplasm)
   Genes: JCM14110_RS06405

32. palmitoyl-1-acylglycerol-3-phosphate O-acyltransferase, EC 2.3.1.51
   1-hexadecanoyl-sn-glycerol 3-phosphate + Palmitoyl-CoA (n-C16:0CoA) -> Coenzyme A + 1,2-dihexadecanoyl-sn-glycerol 3-phosphate  (cytoplasm)
   Genes: JCM14110_RS05475

33. CDP-diacylglycerol synthetase (n-C16:0), EC 2.7.7.41
   CTP + proton + 1,2-dihexadecanoyl-sn-glycerol 3-phosphate -> CDP-1,2-dihexadecanoylglycerol + Diphosphate  (cytoplasm)
   Genes: JCM14110_RS05250

34. Phosphatidylserine syntase (n-C16:0), EC 2.7.8.8
   CDP-1,2-dihexadecanoylglycerol + L-serine -> CMP + proton + phosphatidylserine (dihexadecanoyl, n-C16:0)  (cytoplasm)
   Genes: JCM14110_RS06410

35. Phosphatidylserine decarboxylase (n-C16:0), EC 4.1.1.65
   proton + phosphatidylserine (dihexadecanoyl, n-C16:0) -> Carbon dioxide + phosphatidylethanolamine (dihexadecanoyl, n-C16:0)  (cytoplasm)
   Genes: JCM14110_RS06405

36. isotetradecanoyl-1-acylglycerol-3-phosphate O-acyltransferase, EC 2.3.1.51
   1-isotetradecanoyl-sn-glycerol 3-phosphate (12-methyl-tridecanoyl, iso-C14) + fa1coa,Iso-C14:0 CoA Isotetradecanoyl-CoA -> Coenzyme A + proton + 1,2-diisotetradecanoyl-sn-glycerol 3-phosphate (12-methyl-tridecanoyl, iso-C14)  (cytoplasm)
   Genes: JCM14110_RS05475

37. isotetradecanoyl-phosphatidate cytidylyltransferase, EC 2.7.7.41
   CTP + proton + 1,2-diisotetradecanoyl-sn-glycerol 3-phosphate (12-methyl-tridecanoyl, iso-C14) -> CDP-1,2-diisotetradecanoylglycerol (12-methyl-tridecanoyl, iso-C14) + Diphosphate  (cytoplasm)
   Genes: JCM14110_RS05250

38. isotetradecanoyl-CDPdiacylglycerol-serine O-phosphatidyltransferase, EC 2.7.8.8
   CDP-1,2-diisotetradecanoylglycerol (12-methyl-tridecanoyl, iso-C14) + L-serine -> CMP + proton + Phosphatidylserine (12-methyl-tridecanoyl, iso-C14)  (cytoplasm)
   Genes: JCM14110_RS06410

39. isotetradecanoyl-phosphatidylserine decarboxylase, EC 4.1.1.65
   proton + Phosphatidylserine (12-methyl-tridecanoyl, iso-C14) -> Carbon dioxide + Phosphatidylethanolamine (12-methyl-tridecanoyl, iso-C14)  (cytoplasm)
   Genes: JCM14110_RS06405

40. isopentadecanoyl-1-acylglycerol-3-phosphate O-acyltransferase, EC 2.3.1.51
   1-isopentadecanoyl-sn-glycerol 3-phosphate (13-methyl-tetradecanoyl, iso-C15) + fa3coa,Iso-C15:0 CoA Isopentadecanoyl-CoA -> Coenzyme A + proton + 1,2-diisopentadecanoyl-sn-glycerol 3-phosphate (13-methyl-tetradecanoyl, iso-C15)  (cytoplasm)
   Genes: JCM14110_RS05475

41. isopentadecanoyl-phosphatidate cytidylyltransferase, EC 2.7.7.41
   CTP + proton + 1,2-diisopentadecanoyl-sn-glycerol 3-phosphate (13-methyl-tetradecanoyl, iso-C15) -> CDP-1,2-diisopentadecanoylglycerol (13-methyl-tetradecanoyl, iso-C15) + Diphosphate  (cytoplasm)
   Genes: JCM14110_RS05250

42. isopentadecanoyl-CDPdiacylglycerol-serine O-phosphatidyltransferase, EC 2.7.8.8
   CDP-1,2-diisopentadecanoylglycerol (13-methyl-tetradecanoyl, iso-C15) + L-serine -> CMP + proton + Phosphatidylserine (13-methyl-tetradecanoyl, iso-C15)  (cytoplasm)
   Genes: JCM14110_RS06410

43. isopentadecanoyl-phosphatidylserine decarboxylase, EC 4.1.1.65
   proton + Phosphatidylserine (13-methyl-tetradecanoyl, iso-C15) -> Carbon dioxide + Phosphatidylethanolamine (13-methyl-tetradecanoyl, iso-C15)  (cytoplasm)
   Genes: JCM14110_RS06405

44. isoheptadecanoyl-1-acylglycerol-3-phosphate O-acyltransferase, EC 2.3.1.51
   1-isoheptadecanoyl-sn-glycerol 3-phosphate (15-methyl-hexadecanoyl, iso-C17) + fa11coa, Iso-C17:0 CoA Isoheptadecanoyl-CoA -> Coenzyme A + 1,2-diisoheptadecanoyl-sn-glycerol 3-phosphate (15-methyl-hexadecanoyl, iso-C17)  (cytoplasm)
   Genes: JCM14110_RS05475

45. isoheptadecanoyl-phosphatidate cytidylyltransferase, EC 2.7.7.41
   CTP + proton + 1,2-diisoheptadecanoyl-sn-glycerol 3-phosphate (15-methyl-hexadecanoyl, iso-C17) -> CDP-1,2-diisoheptadecanoylglycerol (15-methyl-hexadecanoyl, iso-C17) + Diphosphate  (cytoplasm)
   Genes: JCM14110_RS05250

46. isoheptadecanoyl-CDPdiacylglycerolsn-glycerol-3-phosphate 3-phosphatidyltransferase, EC 2.7.8.5
   CDP-1,2-diisoheptadecanoylglycerol (15-methyl-hexadecanoyl, iso-C17) + Glycerol 3-phosphate -> CMP + proton + Phosphatidylglycerophosphate (15-methyl-hexadecanoyl, iso-C17)  (cytoplasm)

47. isoheptadecanoyl-Phosphatidylglycerophosphate phosphohydrolase, EC 3.1.3.27
   Water + Phosphatidylglycerophosphate (15-methyl-hexadecanoyl, iso-C17) -> Phosphatidylglycerol (15-methyl-hexadecanoyl, iso-C17) + hydrogenphosphate  (cytoplasm)

48. isoheptadecanoyl-CDPdiacylglycerol-serine O-phosphatidyltransferase, EC 2.7.8.8
   CDP-1,2-diisoheptadecanoylglycerol (15-methyl-hexadecanoyl, iso-C17) + L-serine -> CMP + proton + Phosphatidylserine (15-methyl-hexadecanoyl, iso-C17)  (cytoplasm)
   Genes: JCM14110_RS06410

49. isoheptadecanoyl-phosphatidylserine decarboxylase, EC 4.1.1.65
   proton + Phosphatidylserine (15-methyl-hexadecanoyl, iso-C17) -> Carbon dioxide + Phosphatidylethanolamine (15-methyl-hexadecanoyl, iso-C17)  (cytoplasm)
   Genes: JCM14110_RS06405

50. isoheptadecanoyl-glycerol-3-phosphate O-acyltransferase, EC 2.3.1.15
   Glycerol 3-phosphate + fa11coa, Iso-C17:0 CoA Isoheptadecanoyl-CoA -> 1-isoheptadecanoyl-sn-glycerol 3-phosphate (15-methyl-hexadecanoyl, iso-C17) + Coenzyme A  (cytoplasm)

51. isohexadecanoyl-1-acylglycerol-3-phosphate O-acyltransferase, EC 2.3.1.51
   1-isohexadecanoyl-sn-glycerol 3-phosphate (14-methyl-pentadecanoyl, iso-C16) + fa6coa,Iso-C16:0 CoA Isohexadecanoyl-CoA -> Coenzyme A + proton + 1,2-diisohexadecanoyl-sn-glycerol 3-phosphate (14-methyl-pentadecanoyl, iso-C16)  (cytoplasm)
   Genes: JCM14110_RS05475

52. isohexadecanoyl-phosphatidate cytidylyltransferase, EC 2.7.7.41
   CTP + proton + 1,2-diisohexadecanoyl-sn-glycerol 3-phosphate (14-methyl-pentadecanoyl, iso-C16) -> CDP-1,2-diisohexadecanoylglycerol (14-methyl-pentadecanoyl, iso-C16) + Diphosphate  (cytoplasm)
   Genes: JCM14110_RS05250

53. isohexadecanoyl-CDPdiacylglycerol-serine O-phosphatidyltransferase, EC 2.7.8.8
   CDP-1,2-diisohexadecanoylglycerol (14-methyl-pentadecanoyl, iso-C16) + L-serine -> CMP + proton + Phosphatidylserine (14-methyl-pentadecanoyl, iso-C16)  (cytoplasm)
   Genes: JCM14110_RS06410

54. isohexadecanoyl-phosphatidylserine decarboxylase, EC 4.1.1.65
   proton + Phosphatidylserine (14-methyl-pentadecanoyl, iso-C16) -> Carbon dioxide + Phosphatidylethanolamine (14-methyl-pentadecanoyl, iso-C16)  (cytoplasm)
   Genes: JCM14110_RS06405

55. anteisopentadecanoyl-1-acylglycerol-3-phosphate O-acyltransferase, EC 2.3.1.51
   1-anteisopentadecanoyl-sn-glycerol 3-phosphate (12-methyl-tetradecanoyl, anteiso-C15) + fa4coa,Anteiso-C15:0 CoA Anteisopentadecanoyl-CoA -> Coenzyme A + proton + 1,2-dianteisopentadecanoyl-sn-glycerol 3-phosphate (12-methyl-tetradecanoyl, anteiso-C15)  (cytoplasm)
   Genes: JCM14110_RS05475

56. anteisopentadecanoyl-phosphatidate cytidylyltransferase, EC 2.7.7.41
   CTP + proton + 1,2-dianteisopentadecanoyl-sn-glycerol 3-phosphate (12-methyl-tetradecanoyl, anteiso-C15) -> CDP-1,2-dianteisopentadecanoylglycerol (12-methyl-tetradecanoyl, anteiso-C15) + Diphosphate  (cytoplasm)
   Genes: JCM14110_RS05250

57. anteisopentadecanoyl-CDPdiacylglycerol-serine O-phosphatidyltransferase, EC 2.7.8.8
   CDP-1,2-dianteisopentadecanoylglycerol (12-methyl-tetradecanoyl, anteiso-C15) + L-serine -> CMP + proton + Phosphatidylserine (12-methyl-tetradecanoyl, anteiso-C15)  (cytoplasm)
   Genes: JCM14110_RS06410

58. anteisopentadecanoyl-phosphatidylserine decarboxylase, EC 4.1.1.65
   proton + Phosphatidylserine (12-methyl-tetradecanoyl, anteiso-C15) -> Carbon dioxide + Phosphatidylethanolamine (12-methyl-tetradecanoyl, anteiso-C15)  (cytoplasm)
   Genes: JCM14110_RS06405

59. anteisoheptadecanoyl-1-acylglycerol-3-phosphate O-acyltransferase, EC 2.3.1.51
   1-anteisoheptadecanoyl-sn-glycerol 3-phosphate (14-methyl-hexadecanoyl, anteiso-C17) + fa12coa,Anteiso-C17:0 CoA Anteisoheptadecanoyl-CoA -> Coenzyme A + 1,2-dianteisoheptadecanoyl-sn-glycerol 3-phosphate (14-methyl-hexadecanoyl, anteiso-C17)  (cytoplasm)
   Genes: JCM14110_RS05475

60. anteisoheptadecanoyl-phosphatidate cytidylyltransferase, EC 2.7.7.41
   CTP + proton + 1,2-dianteisoheptadecanoyl-sn-glycerol 3-phosphate (14-methyl-hexadecanoyl, anteiso-C17) -> CDP-1,2-dianteisoheptadecanoylglycerol (14-methyl-hexadecanoyl, anteiso-C17) + Diphosphate  (cytoplasm)
   Genes: JCM14110_RS05250

61. anteisoheptadecanoyl-CDPdiacylglycerolsn-glycerol-3-phosphate 3-phosphatidyltransferase, EC 2.7.8.5
   CDP-1,2-dianteisoheptadecanoylglycerol (14-methyl-hexadecanoyl, anteiso-C17) + Glycerol 3-phosphate -> CMP + proton + Phosphatidylglycerophosphate (14-methyl-hexadecanoyl, anteiso-C17)  (cytoplasm)

62. anteisoheptadecanoyl-Phosphatidylglycerophosphate phosphohydrolase, EC 3.1.3.27
   Water + Phosphatidylglycerophosphate (14-methyl-hexadecanoyl, anteiso-C17) -> Phosphatidylglycerol (14-methyl-hexadecanoyl, anteiso-C17) + hydrogenphosphate  (cytoplasm)

63. anteisoheptadecanoyl-CDPdiacylglycerol-serine O-phosphatidyltransferase, EC 2.7.8.8
   CDP-1,2-dianteisoheptadecanoylglycerol (14-methyl-hexadecanoyl, anteiso-C17) + L-serine -> CMP + proton + Phosphatidylserine (14-methyl-hexadecanoyl, anteiso-C17)  (cytoplasm)
   Genes: JCM14110_RS06410

64. anteisoheptadecanoyl-phosphatidylserine decarboxylase, EC 4.1.1.65
   proton + Phosphatidylserine (14-methyl-hexadecanoyl, anteiso-C17) -> Carbon dioxide + Phosphatidylethanolamine (14-methyl-hexadecanoyl, anteiso-C17)  (cytoplasm)
   Genes: JCM14110_RS06405

65. anteisoheptadecanoyl-glycerol-3-phosphate O-acyltransferase, EC 2.3.1.15
   fa12coa,Anteiso-C17:0 CoA Anteisoheptadecanoyl-CoA + Glycerol 3-phosphate -> 1-anteisoheptadecanoyl-sn-glycerol 3-phosphate (14-methyl-hexadecanoyl, anteiso-C17) + Coenzyme A  (cytoplasm)

66. CDP-diacylglycerol synthetase (n-C12:0), EC 2.7.7.41
   CTP + proton + 1,2-didodecanoyl-sn-glycerol 3-phosphate -> CDP-1,2-didodecanoylglycerol + Diphosphate  (cytoplasm)
   Genes: JCM14110_RS05250

67. Phosphatidylserine syntase (n-C12:0), EC 2.7.8.8
   CDP-1,2-didodecanoylglycerol + L-serine -> CMP + proton + phosphatidylserine (didodecanoyl, n-C12:0)  (cytoplasm)
   Genes: JCM14110_RS06410

68. Phosphatidylserine decarboxylase (n-C12:0), EC 4.1.1.65
   proton + phosphatidylserine (didodecanoyl, n-C12:0) -> Carbon dioxide + phosphatidylethanolamine (didodecanoyl, n-C12:0)  (cytoplasm)
   Genes: JCM14110_RS06405

69. 1-tetradecanoyl-sn-glycerol 3-phosphate O-acyltransferase (n-C14:0), EC 2.3.1.51
   1-tetradecanoyl-sn-glycerol 3-phosphate + Myristoyl-ACP (n-C14:0ACP) -> acyl carrier protein + 1,2-ditetradecanoyl-sn-glycerol 3-phosphate  (cytoplasm)
   Genes: JCM14110_RS05475

70. 1-tetradec-7-enoyl-sn-glycerol 3-phosphate O-acyltransferase (n-C14:1), EC 2.3.1.51
   1-tetradec-7-enoyl-sn-glycerol 3-phosphate + cis-tetradec-7-enoyl-[acyl-carrier protein] (n-C14:1) -> acyl carrier protein + 1,2-ditetradec-7-enoyl-sn-glycerol 3-phosphate  (cytoplasm)
   Genes: JCM14110_RS05475

71. CDP-diacylglycerol synthetase (n-C14:1), EC 2.7.7.41
   CTP + proton + 1,2-ditetradec-7-enoyl-sn-glycerol 3-phosphate -> CDP-1,2-ditetradec-7-enoylglycerol + Diphosphate  (cytoplasm)
   Genes: JCM14110_RS05250

72. Phosphatidylserine syntase (n-C14:1), EC 2.7.8.8
   CDP-1,2-ditetradec-7-enoylglycerol + L-serine -> CMP + proton + phosphatidylserine (ditetradec-7-enoyl, n-C14:1)  (cytoplasm)
   Genes: JCM14110_RS06410

73. Phosphatidylserine decarboxylase (n-C14:1), EC 4.1.1.65
   proton + phosphatidylserine (ditetradec-7-enoyl, n-C14:1) -> Carbon dioxide + phosphatidylethanolamine (ditetradec-7-enoyl, n-C14:1)  (cytoplasm)
   Genes: JCM14110_RS06405

74. 1-hexadecanoyl-sn-glycerol 3-phosphate O-acyltransferase (n-C16:0), EC 2.3.1.51
   1-hexadecanoyl-sn-glycerol 3-phosphate + Palmitoyl-ACP (n-C16:0ACP) -> acyl carrier protein + 1,2-dihexadecanoyl-sn-glycerol 3-phosphate  (cytoplasm)
   Genes: JCM14110_RS05475

75. 1-hexadec-7-enoyl-sn-glycerol 3-phosphate O-acyltransferase (n-C16:1), EC 2.3.1.51
   1-hexadec-9-enoyl-sn-glycerol 3-phosphate + cis-hexadec-9-enoyl-[acyl-carrier protein] (n-C16:1) -> acyl carrier protein + 1,2-dihexadec-9-enoyl-sn-glycerol 3-phosphate  (cytoplasm)
   Genes: JCM14110_RS05475

76. CDP-diacylglycerol synthetase (n-C16:1), EC 2.7.7.41
   CTP + proton + 1,2-dihexadec-9-enoyl-sn-glycerol 3-phosphate -> CDP-1,2-dihexadec-9-enoylglycerol + Diphosphate  (cytoplasm)
   Genes: JCM14110_RS05250

77. Phosphatidylserine syntase (n-C16:1), EC 2.7.8.8
   CDP-1,2-dihexadec-9-enoylglycerol + L-serine -> CMP + proton + phosphatidylserine (dihexadec-9-enoyl, n-C16:1)  (cytoplasm)
   Genes: JCM14110_RS06410

78. Phosphatidylserine decarboxylase (n-C16:1), EC 4.1.1.65
   proton + phosphatidylserine (dihexadec-9-enoyl, n-C16:1) -> Carbon dioxide + phosphatidylethanolamine (dihexadec-9enoyl, n-C16:1)  (cytoplasm)
   Genes: JCM14110_RS06405

79. 1-octadecanoyl-sn-glycerol 3-phosphate O-acyltransferase (n-C18:0), EC 2.3.1.51
   1-octadecanoyl-sn-glycerol 3-phosphate + Octadecanoyl-ACP (n-C18:0ACP) -> acyl carrier protein + 1,2-dioctadecanoyl-sn-glycerol 3-phosphate  (cytoplasm)
   Genes: JCM14110_RS05475

80. 1-octadec-7-enoyl-sn-glycerol 3-phosphate O-acyltransferase (n-C18:1), EC 2.3.1.51
   1-octadec-11-enoyl-sn-glycerol 3-phosphate + cis-octadec-11-enoyl-[acyl-carrier protein] (n-C18:1) -> acyl carrier protein + 1,2-dioctadec-11-enoyl-sn-glycerol 3-phosphate  (cytoplasm)
   Genes: JCM14110_RS05475

81. CDP-diacylglycerol synthetase (n-C18:1), EC 2.7.7.41
   CTP + proton + 1,2-dioctadec-11-enoyl-sn-glycerol 3-phosphate -> CDP-1,2-dioctadec-11-enoylglycerol + Diphosphate  (cytoplasm)
   Genes: JCM14110_RS05250

82. Phosphatidylserine syntase (n-C18:1), EC 2.7.8.8
   CDP-1,2-dioctadec-11-enoylglycerol + L-serine -> CMP + proton + phosphatidylserine (dioctadec-11-enoyl, n-C18:1)  (cytoplasm)
   Genes: JCM14110_RS06410

83. Phosphatidylserine decarboxylase (n-C18:1), EC 4.1.1.65
   proton + phosphatidylserine (dioctadec-11-enoyl, n-C18:1) -> Carbon dioxide + phosphatidylethanolamine (dioctadec-11-enoyl, n-C18:1)  (cytoplasm)
   Genes: JCM14110_RS06405

84. Glycerol-3-Phosphate Dehydrogenase (NAD), EC 1.1.1.94
   Glycerol 3-phosphate + Nicotinamide adenine dinucleotide <-> Dihydroxyacetone phosphate + proton + Nicotinamide adenine dinucleotide - reduced  (cytoplasm)
   Genes: JCM14110_RS00730

85. Alkaline Phosphatase, EC 3.1.3.1
   Dihydroxyacetone phosphate + Water -> glycerone + hydrogenphosphate  (cytoplasm)
   Genes: JCM14110_RS04725

86. glycerol-3-phosphate dehydrogenase (NADP), EC 1.1.1.94
   Glycerol 3-phosphate + Nicotinamide adenine dinucleotide phosphate -> Dihydroxyacetone phosphate + proton + Nicotinamide adenine dinucleotide phosphate - reduced  (cytoplasm)
   Genes: JCM14110_RS00730